Transport in Escherichia coli (genome 562.13755)
Subsystem of BiGGr 562_13755, a genome-scale metabolic model of Escherichia coli (genome 562.13755). It holds 132 reactions and 102 genes.
The model file names no subsystems; reactions are grouped by the subsystem or pathway that their identifiers have in BiGG, VMH, KEGG or MetaCyc, so a group may be only a fragment of its pathway.

- N-Acetylmuramate [extracellular space] → N-Acetylmuramate [periplasm]. N-acetylmuramate transport via diffusion (extracellular to periplasm), encoded by LKEBDBAN_04118 or LKEBDBAN_00287 or LKEBDBAN_00726 or LKEBDBAN_01597.
- N-Acetylmuramate [periplasm] + phosphonatoenolpyruvate [cytosol] → N-acetyl-beta-muramate 6-phosphate [cytosol] + pyruvate [cytosol]. N-acetylmuramate transport via PEP:Pyr PTS (periplasm), encoded by LKEBDBAN_01773 and LKEBDBAN_01772 and LKEBDBAN_01771 and LKEBDBAN_01784.
- nitrate [periplasm] + ubiquinol-8 [cytosol] → water [periplasm] + nitrite [periplasm] + ubiquinone-8 [cytosol]. Nitrate reductase (Ubiquinol-8), encoded by LKEBDBAN_01586 and LKEBDBAN_01583 and LKEBDBAN_01585 and LKEBDBAN_01587 and LKEBDBAN_01584.
- 2 hydron [periplasm] + 3 menaquinol-8 [cytosol] + nitrite [periplasm] → 2 water [periplasm] + 3 menaquinone-8 [cytosol] + ammonium [periplasm]. Nitrite Reductase (Menaquinole-8, periplasm), encoded by LKEBDBAN_03538 and LKEBDBAN_03539 and LKEBDBAN_03540 and LKEBDBAN_03541.
- Periplasmic protein disulfide isomerase I (reduced) [periplasm] + menaquinone-8 [cytosol] → Periplasmic protein disulfide isomerase I (oxidized) [periplasm] + menaquinol-8 [cytosol]. DsbA protein reoxidation reaction (anaerobic), encoded by LKEBDBAN_00558 and LKEBDBAN_03297.
- 2 hydron [cytosol] + menaquinol-8 [cytosol] + nitrate [cytosol] → water [cytosol] + 2 hydron [periplasm] + menaquinone-8 [cytosol] + nitrite [cytosol]. Nitrate reductase (Menaquinol-8) (periplasm), encoded by (LKEBDBAN_00821 and LKEBDBAN_00822 and LKEBDBAN_00820 and LKEBDBAN_00819) or (LKEBDBAN_00601 and LKEBDBAN_00604 and LKEBDBAN_00603 and LKEBDBAN_00602).
- hydron [periplasm] + thymidine [periplasm] ⇌ hydron [cytosol] + thymidine [cytosol]. thymidine transport in via proton symport (periplasm), encoded by LKEBDBAN_01761.
- adenosine [periplasm] + hydron [periplasm] ⇌ adenosine [cytosol] + hydron [cytosol]. adenosine transport in via proton symport (periplasm), encoded by LKEBDBAN_01761.
- cytidine [periplasm] + hydron [periplasm] ⇌ cytidine [cytosol] + hydron [cytosol]. cytidine transport in via proton symport (periplasm), encoded by LKEBDBAN_01761.
- 2 hydron [cytosol] + nitrate [cytosol] + ubiquinol-8 [cytosol] → water [cytosol] + 2 hydron [periplasm] + nitrite [cytosol] + ubiquinone-8 [cytosol]. Nitrate reductase (Ubiquinol-8) (periplasm), encoded by (LKEBDBAN_00821 and LKEBDBAN_00822 and LKEBDBAN_00820 and LKEBDBAN_00819) or (LKEBDBAN_00601 and LKEBDBAN_00604 and LKEBDBAN_00603 and LKEBDBAN_00602).
- Coprogen [extracellular space] + hydron [periplasm] → Coprogen [periplasm] + hydron [cytosol]. Coprogen transport via ton system (extracellular), encoded by LKEBDBAN_00456 and LKEBDBAN_00626 and LKEBDBAN_02422 and LKEBDBAN_02423.
- ATP(4-) [cytosol] + Coprogen [periplasm] + water [cytosol] → ADP(3-) [cytosol] + Coprogen [cytosol] + hydron [cytosol] + hydrogenphosphate [cytosol]. Coprogen transport via ABC system (periplasm), encoded by LKEBDBAN_03998 and LKEBDBAN_04000 and LKEBDBAN_03999.
- Fe-enterobactin [extracellular space] + hydron [periplasm] → Fe-enterobactin [periplasm] + hydron [cytosol]. Fe-enterobactin transport via ton system (extracellular), encoded by LKEBDBAN_04457 and LKEBDBAN_00626 and LKEBDBAN_02422 and LKEBDBAN_02423.
- ATP(4-) [cytosol] + Fe-enterobactin [periplasm] + water [cytosol] → ADP(3-) [cytosol] + Fe-enterobactin [cytosol] + hydron [cytosol] + hydrogenphosphate [cytosol]. Fe-enterobactin transport via ABC system (periplasm), encoded by LKEBDBAN_04463 and LKEBDBAN_04466 and LKEBDBAN_04464 and LKEBDBAN_04462.
- Ferroxamine minus Fe(3) [periplasm] + hydron [periplasm] → Ferroxamine minus Fe(3) [extracellular space] + hydron [cytosol]. Ferroxamine (minus Fe3) secretion (to extracellular), no gene assigned.
- Fe(III)hydoxamate, unloaded [periplasm] + hydron [periplasm] → Fe(III)hydoxamate, unloaded [extracellular space] + hydron [cytosol]. Fe(III)hydroxamate unloaded secretion (extracellular), no gene assigned.
- Ferroxamine minus Fe(3) [cytosol] + hydron [periplasm] → Ferroxamine minus Fe(3) [periplasm] + hydron [cytosol]. Ferroxamine (minus Fe3) secretion (to periplasm), no gene assigned.
- Ferrichrome minus Fe(III) [cytosol] + hydron [periplasm] → Ferrichrome minus Fe(III) [periplasm] + hydron [cytosol]. Ferrichrome (minus Fe) secretion (to periplasm), no gene assigned.
- Ferrichrome minus Fe(III) [periplasm] + hydron [periplasm] → Ferrichrome minus Fe(III) [extracellular space] + hydron [cytosol]. Ferrichrome (minus Fe) secretion (to extracellular), no gene assigned.
- 2 hydron [periplasm] + nitrite [periplasm] + 3 ubiquinol-8 [cytosol] → 2 water [periplasm] + ammonium [periplasm] + 3 ubiquinone-8 [cytosol]. Nitrite Reductase (Ubiquinole-8, periplasm), encoded by LKEBDBAN_03538 and LKEBDBAN_03539 and LKEBDBAN_03540 and LKEBDBAN_03541.
- N-Acetyl-D-glucosamine(anhydrous)N-Acetylmuramyl-tripeptide [periplasm] + hydron [periplasm] → N-Acetyl-D-glucosamine(anhydrous)N-Acetylmuramyl-tripeptide [cytosol] + hydron [cytosol]. GlcNAc-anhMurNAc tripeptide transport in via proton symport (periplasm), encoded by LKEBDBAN_04273.
- N-Acetyl-D-glucosamine(anhydrous)N-Acetylmuramyl-tetrapeptide [periplasm] + hydron [periplasm] → N-Acetyl-D-glucosamine(anhydrous)N-Acetylmuramyl-tetrapeptide [cytosol] + hydron [cytosol]. GlcNAc-anhMurNAc tetrapeptide transport in via proton symport (periplasm), encoded by LKEBDBAN_04273.
- N-Acetyl-D-glucosamine(anhydrous)N-Acetylmuramic acid [periplasm] + hydron [periplasm] → N-Acetyl-D-glucosamine(anhydrous)N-Acetylmuramic acid [cytosol] + hydron [cytosol]. GlcNAc-anhMurNAc transport in via proton symport (periplasm), encoded by LKEBDBAN_04273.
- Coprogen unloaded (no Fe(III)) [cytosol] + hydron [periplasm] → Coprogen unloaded (no Fe(III)) [periplasm] + hydron [cytosol]. Coprogen unloaded secretion, no gene assigned.
- Coprogen unloaded (no Fe(III)) [periplasm] + hydron [periplasm] → Coprogen unloaded (no Fe(III)) [extracellular space] + hydron [cytosol]. Coprogen unloaded secretion (extracellular), no gene assigned.
- Ferrichrome [extracellular space] + hydron [periplasm] → Ferrichrome [periplasm] + hydron [cytosol]. Ferrichrome transport via ton system (extracellular), encoded by LKEBDBAN_00626 and LKEBDBAN_02422 and LKEBDBAN_02423 and LKEBDBAN_03997.
- ATP(4-) [cytosol] + Ferrichrome [periplasm] + water [cytosol] → ADP(3-) [cytosol] + Ferrichrome [cytosol] + hydron [cytosol] + hydrogenphosphate [cytosol]. Ferrichrome transport via ABC system (periplasm), encoded by LKEBDBAN_04000 and LKEBDBAN_03999 and LKEBDBAN_03998.
- Aerobactin [extracellular space] + hydron [periplasm] → Aerobactin [periplasm] + hydron [cytosol]. Aerobactin transport via ton system (extracellular), no gene assigned.
- Aerobactin [periplasm] + ATP(4-) [cytosol] + water [cytosol] → ADP(3-) [cytosol] + Aerobactin [cytosol] + hydron [cytosol] + hydrogenphosphate [cytosol]. Aerobactin transport via ABC system (periplasm), encoded by LKEBDBAN_03998 and LKEBDBAN_04000 and LKEBDBAN_03999.
- Fe(III)hydroxamate [extracellular space] + hydron [periplasm] → Fe(III)hydroxamate [periplasm] + hydron [cytosol]. Fe(III)hydroxamine transport via ton system (extracellular), encoded by LKEBDBAN_00626 and LKEBDBAN_02422 and LKEBDBAN_02423 and LKEBDBAN_03997.
- ATP(4-) [cytosol] + Fe(III)hydroxamate [periplasm] + water [cytosol] → ADP(3-) [cytosol] + Fe(III)hydroxamate [cytosol] + hydron [cytosol] + hydrogenphosphate [cytosol]. Ferric-dicitrate transport via ABC system (periplasm), encoded by LKEBDBAN_03998 and LKEBDBAN_03999 and LKEBDBAN_04000.
- Fe(III)hydoxamate, unloaded [cytosol] + hydron [periplasm] → Fe(III)hydoxamate, unloaded [periplasm] + hydron [cytosol]. Fe(III)hydroxamate unloaded secretion, no gene assigned.
- Ferric 2,3-dihydroxybenzoylserine [extracellular space] + hydron [periplasm] → Ferric 2,3-dihydroxybenzoylserine [periplasm] + hydron [cytosol]. Ferric 2,3-dihydroxybenzoylserine transport via ton system (extracellular), encoded by (LKEBDBAN_00626 and LKEBDBAN_02422 and LKEBDBAN_02423 and LKEBDBAN_00103) or (LKEBDBAN_00626 and LKEBDBAN_02422 and LKEBDBAN_02423 and LKEBDBAN_01537).
- Generic ferrioxamine-Fe-III [extracellular space] + hydron [periplasm] → Generic ferrioxamine-Fe-III [periplasm] + hydron [cytosol]. Ferroxamine transport via ton system (extracellular), encoded by LKEBDBAN_03997 and LKEBDBAN_00626 and LKEBDBAN_02422 and LKEBDBAN_02423.
- ATP(4-) [cytosol] + Generic ferrioxamine-Fe-III [periplasm] + water [cytosol] → ADP(3-) [cytosol] + Generic ferrioxamine-Fe-III [cytosol] + hydron [cytosol] + hydrogenphosphate [cytosol]. Ferroxamine transport via ABC system (periplasm), encoded by LKEBDBAN_03999 and LKEBDBAN_04000 and LKEBDBAN_03998.
- 2,3-diaminopropionate [periplasm] + hydron [periplasm] → 2,3-diaminopropionate [cytosol] + hydron [cytosol]. 2,3-diaminopropionate transport in via proton symport, no gene assigned.
- Fusidic acid [periplasm] + hydron [periplasm] → Fusidic acid [extracellular space] + hydron [cytosol]. Fusidic acid transport via TolC system, encoded by (LKEBDBAN_04302 and LKEBDBAN_02456 and LKEBDBAN_04301) or (LKEBDBAN_04302 and LKEBDBAN_02456 and LKEBDBAN_01816).
- Fusidic acid [extracellular space] ⇌ Fusidic acid [periplasm]. Fusidic acid transport via diffusion (extracellular to periplasm), encoded by LKEBDBAN_01597 or LKEBDBAN_00287 or LKEBDBAN_00726 or LKEBDBAN_04118.
- hydron [periplasm] + 3H-indole [periplasm] → hydron [cytosol] + 3H-indole [cytosol]. Indole transport via proton symport, irreversible (periplasm), encoded by LKEBDBAN_02581.
- hydron [periplasm] + 1-O-methyl-Beta-D-glucuronate [periplasm] → hydron [cytosol] + 1-O-methyl-Beta-D-glucuronate [cytosol]. 1-O-methyl-Beta-D-glucuronate transport via proton symport (periplasm), encoded by LKEBDBAN_00947.
- Fe(III)dicitrate [extracellular space] + hydron [periplasm] → Fe(III)dicitrate [periplasm] + hydron [cytosol]. Ferric-dicitrate transport via ton system (extracellular), encoded by GAP.
- ATP(4-) [cytosol] + Fe(III)dicitrate [periplasm] + water [cytosol] → ADP(3-) [cytosol] + 2 citrate(3-) [cytosol] + iron(3+) [cytosol] + hydron [cytosol] + hydrogenphosphate [cytosol]. Iron transport from ferric-dicitrate via ABC system (periplasm), encoded by GAP.
- menaquinol-8 [cytosol] + nitrate [periplasm] → water [periplasm] + menaquinone-8 [cytosol] + nitrite [periplasm]. Nitrate reductase (Menaquinol-8) (periplasm), encoded by LKEBDBAN_01587 and LKEBDBAN_01584 and LKEBDBAN_01583.
- L-ascorbic acid [periplasm] + phosphonatoenolpyruvate [cytosol] → L-ascorbate-6-phosphate [cytosol] + pyruvate [cytosol]. L-ascorbate transport via PEP:Pyr PTS (periplasm), encoded by LKEBDBAN_03659 and LKEBDBAN_03657 and LKEBDBAN_01771 and LKEBDBAN_01772 and LKEBDBAN_03658.
- Maltotriose [extracellular space] → Maltotriose [periplasm]. Maltotriose transport via diffusion (extracellular to periplasm) irreversible, encoded by LKEBDBAN_03498.
- ATP(4-) [cytosol] + water [cytosol] + Maltotriose [periplasm] → ADP(3-) [cytosol] + hydron [cytosol] + Maltotriose [cytosol] + hydrogenphosphate [cytosol]. Maltotriose transport via ABC system (periplasm), encoded by LKEBDBAN_03496 and LKEBDBAN_03497 and LKEBDBAN_03495 and LKEBDBAN_03494.
- Maltotetraose [extracellular space] → Maltotetraose [periplasm]. MaltotetraoseMaltotriose transport via diffusion (extracellular to periplasm) irreversible, encoded by LKEBDBAN_03498.
- ATP(4-) [cytosol] + water [cytosol] + Maltotetraose [periplasm] → ADP(3-) [cytosol] + hydron [cytosol] + Maltotetraose [cytosol] + hydrogenphosphate [cytosol]. Maltotetraose transport via ABC system (periplasm), encoded by LKEBDBAN_03495 and LKEBDBAN_03494 and LKEBDBAN_03496 and LKEBDBAN_03497.
- Maltopentaose [extracellular space] → Maltopentaose [periplasm]. MaltopentaoseMaltotriose transport via diffusion (extracellular to periplasm) irreversible, encoded by LKEBDBAN_03498.
- ATP(4-) [cytosol] + water [cytosol] + Maltopentaose [periplasm] → ADP(3-) [cytosol] + hydron [cytosol] + Maltopentaose [cytosol] + hydrogenphosphate [cytosol]. Maltopentaose transport via ABC system (periplasm), encoded by LKEBDBAN_03497 and LKEBDBAN_03494 and LKEBDBAN_03495 and LKEBDBAN_03496.
- Thiosulfate [extracellular space] ⇌ Thiosulfate [periplasm]. Thiosulfate transport via diffusion (extracellular to periplasm), encoded by LKEBDBAN_04118 or LKEBDBAN_00287 or LKEBDBAN_00726 or LKEBDBAN_01597.
- ATP(4-) [cytosol] + water [cytosol] + Thiosulfate [periplasm] → ADP(3-) [cytosol] + hydron [cytosol] + hydrogenphosphate [cytosol] + Thiosulfate [cytosol]. Thiosulfate transport via ABC system (periplasm), encoded by (LKEBDBAN_01778 and LKEBDBAN_01777 and LKEBDBAN_01779 and LKEBDBAN_03367) or (LKEBDBAN_01777 and LKEBDBAN_01780 and LKEBDBAN_01779 and LKEBDBAN_01778).
- ATP(4-) [cytosol] + water [cytosol] + Cold adapted KDO(2)-lipid (A) [cytosol] → ADP(3-) [cytosol] + hydron [cytosol] + Cold adapted KDO(2)-lipid (A) [periplasm] + hydrogenphosphate [cytosol]. Lipid (cold) A transport via ABC system (periplasm), encoded by LKEBDBAN_00271.
- ATP(4-) [cytosol] + water [cytosol] + Cold adapted KDO(2)-lipid (A) [periplasm] → ADP(3-) [cytosol] + hydron [cytosol] + Cold adapted KDO(2)-lipid (A) [extracellular space] + hydrogenphosphate [cytosol]. Cold lipid A transport via ABC system (periplasm to extracellular), encoded by LKEBDBAN_03730 and LKEBDBAN_03729 and LKEBDBAN_02619 and LKEBDBAN_02621 and LKEBDBAN_02620 and LKEBDBAN_03904 and LKEBDBAN_04515.
- D-Methionine [extracellular space] ⇌ D-Methionine [periplasm]. D-methionine transport via diffusion (extracellular to periplasm), encoded by LKEBDBAN_04118 or LKEBDBAN_00287 or LKEBDBAN_00726 or LKEBDBAN_01597.
- ATP(4-) [cytosol] + water [cytosol] + D-Methionine [periplasm] → ADP(3-) [cytosol] + hydron [cytosol] + D-Methionine [cytosol] + hydrogenphosphate [cytosol]. D-methionine transport via ABC system (periplasm), encoded by LKEBDBAN_04046 and LKEBDBAN_04047 and LKEBDBAN_04045.
- 1,4-alpha-D-glucan [extracellular space] → 1,4-alpha-D-glucan [periplasm]. 1,4-alpha-D-glucan transport via diffusion (extracellular to periplasm) irreversible, encoded by LKEBDBAN_03498.
- 1,4-alpha-D-glucan [periplasm] + ATP(4-) [cytosol] + water [cytosol] → 1,4-alpha-D-glucan [cytosol] + ADP(3-) [cytosol] + hydron [cytosol] + hydrogenphosphate [cytosol]. 1,4-alpha-D-glucan transport via ABC system (periplasm), encoded by LKEBDBAN_03494 and LKEBDBAN_03496 and LKEBDBAN_03497 and LKEBDBAN_03495.
- L-alanine-D-glutamate-meso-2,6-diaminoheptanedioate-D-alanine [extracellular space] ⇌ L-alanine-D-glutamate-meso-2,6-diaminoheptanedioate-D-alanine [periplasm]. LalaDgluMdapDala (pentapeptide) transport via diffusion (extracellular to periplasm), encoded by LKEBDBAN_04118 or LKEBDBAN_00287 or LKEBDBAN_00726 or LKEBDBAN_01597.
- L-alanine-D-glutamate-meso-2,6-diaminoheptanedioate-D-alanine [periplasm] + ATP(4-) [cytosol] + water [cytosol] → L-alanine-D-glutamate-meso-2,6-diaminoheptanedioate-D-alanine [cytosol] + ADP(3-) [cytosol] + hydron [cytosol] + hydrogenphosphate [cytosol]. Tetrapeptide (LalaDgluMdapDala) transport via ABC system (periplasm), encoded by (LKEBDBAN_00617 and LKEBDBAN_00621 and LKEBDBAN_00618 and LKEBDBAN_00619 and LKEBDBAN_00620) or (LKEBDBAN_01560 and LKEBDBAN_01563 and LKEBDBAN_01561 and LKEBDBAN_01562).
- L-alanine-D-glutamate-meso-2,6-diaminoheptanedioate [extracellular space] ⇌ L-alanine-D-glutamate-meso-2,6-diaminoheptanedioate [periplasm]. LalaDgluMdap (tripeptide) transport via diffusion (extracellular to periplasm), encoded by LKEBDBAN_04118 or LKEBDBAN_00287 or LKEBDBAN_00726 or LKEBDBAN_01597.
- L-alanine-D-glutamate-meso-2,6-diaminoheptanedioate [periplasm] + ATP(4-) [cytosol] + water [cytosol] → L-alanine-D-glutamate-meso-2,6-diaminoheptanedioate [cytosol] + ADP(3-) [cytosol] + hydron [cytosol] + hydrogenphosphate [cytosol]. Tripeptide (LalaDgluMdap) transport via ABC system (periplasm), encoded by (LKEBDBAN_00619 and LKEBDBAN_00621 and LKEBDBAN_00618 and LKEBDBAN_00709 and LKEBDBAN_00620) or (LKEBDBAN_01560 and LKEBDBAN_01563 and LKEBDBAN_01561 and LKEBDBAN_01562) or (LKEBDBAN_00619 and LKEBDBAN_00621 and LKEBDBAN_00620 and LKEBDBAN_00618 and LKEBDBAN_00617).
- N-Acetyl-D-glucosamine(anhydrous)N-Acetylmuramic acid [extracellular space] ⇌ N-Acetyl-D-glucosamine(anhydrous)N-Acetylmuramic acid [periplasm]. GlcNAc-anhMurNAc transport via diffusion (extracellular to periplasm), encoded by LKEBDBAN_04118 or LKEBDBAN_00287 or LKEBDBAN_00726 or LKEBDBAN_01597.
- Undecaprenyl phosphate-4-amino-4-deoxy-L-arabinose [cytosol] → Undecaprenyl phosphate-4-amino-4-deoxy-L-arabinose [periplasm]. Transport (cytoplasm to periplasm), encoded by LKEBDBAN_01632 and LKEBDBAN_01631.
- 2-Acyl-sn-glycero-3-phosphoethanolamine (n-C12:0) [periplasm] → 2-Acyl-sn-glycero-3-phosphoethanolamine (n-C12:0) [cytosol]. 2-Acyl-sn-glycero-3-phosphoethanolamine (n-C12:0) transporter via facilitated diffusion (periplasm), encoded by LKEBDBAN_02224.
- 2-dodecanoyl-sn-glycerol 3-phosphate [periplasm] → 2-dodecanoyl-sn-glycerol 3-phosphate [cytosol]. 2-Acyl-sn-glycero-3-phosphatidate (n-C12:0) transporter via facilitated diffusion (periplasm), encoded by LKEBDBAN_02224.
- 2-Acyl-sn-glycero-3-phosphoglycerol (n-C18:0) [periplasm] → 2-Acyl-sn-glycero-3-phosphoglycerol (n-C18:0) [cytosol]. 2-Acyl-sn-glycero-3-phosphoglycerol (n-C18:0) transporter via facilitated diffusion (periplasm), encoded by LKEBDBAN_02224.
- 2-Acyl-sn-glycero-3-phosphoglycerol (n-C14:1) [periplasm] → 2-Acyl-sn-glycero-3-phosphoglycerol (n-C14:1) [cytosol]. 2-Acyl-sn-glycero-3-phosphoglycerol (n-C14:1) transporter via facilitated diffusion (periplasm), encoded by LKEBDBAN_02224.
- 2-Acyl-sn-glycero-3-phosphoglycerol (n-C16:1) [periplasm] → 2-Acyl-sn-glycero-3-phosphoglycerol (n-C16:1) [cytosol]. 2-Acyl-sn-glycero-3-phosphoglycerol (n-C16:1) transporter via facilitated diffusion (periplasm), encoded by LKEBDBAN_02224.
- 2-Acyl-sn-glycero-3-phosphoglycerol (n-C18:1) [periplasm] → 2-Acyl-sn-glycero-3-phosphoglycerol (n-C18:1) [cytosol]. 2-Acyl-sn-glycero-3-phosphoglycerol (n-C18:1) transporter via facilitated diffusion (periplasm), encoded by LKEBDBAN_02224.
- ATP(4-) [cytosol] + water [cytosol] + Phosphatidylglycerol (dihexadec-9-enoyl, n-C16:1) [cytosol] → ADP(3-) [cytosol] + hydron [cytosol] + Phosphatidylglycerol (dihexadec-9-enoyl, n-C16:1) [periplasm] + hydrogenphosphate [cytosol]. Phosphatidylglycerol transport via ABC system (n-C16:1, periplasm), encoded by LKEBDBAN_00271.
- ATP(4-) [cytosol] + water [cytosol] + Phosphatidylglycerophosphate (didodecanoyl, n-C12:0) [cytosol] → ADP(3-) [cytosol] + hydron [cytosol] + Phosphatidylglycerophosphate (didodecanoyl, n-C12:0) [periplasm] + hydrogenphosphate [cytosol]. Phosphatidylglycerophosphate transport via ABC system (n-C12:0, periplasm), encoded by LKEBDBAN_00271.
- ATP(4-) [cytosol] + water [cytosol] + Phosphatidylglycerophosphate (dihexadec-9-enoyl, n-C16:1) [cytosol] → ADP(3-) [cytosol] + hydron [cytosol] + Phosphatidylglycerophosphate (dihexadec-9-enoyl, n-C16:1) [periplasm] + hydrogenphosphate [cytosol]. Phosphatidylglycerophosphate transport via ABC system (n-C16:1, periplasm), encoded by LKEBDBAN_00271.
- ATP(4-) [cytosol] + water [cytosol] + Phosphatidylglycerophosphate (dioctadec-11-enoyl, n-C18:1) [cytosol] → ADP(3-) [cytosol] + hydron [cytosol] + Phosphatidylglycerophosphate (dioctadec-11-enoyl, n-C18:1) [periplasm] + hydrogenphosphate [cytosol]. Phosphatidylglycerophosphate transport via ABC system (n-C18:1, periplasm), encoded by LKEBDBAN_00271.
- ATP(4-) [cytosol] + water [cytosol] + 1,2-didodecanoyl-sn-glycerol 3-phosphate [cytosol] → ADP(3-) [cytosol] + hydron [cytosol] + 1,2-didodecanoyl-sn-glycerol 3-phosphate [periplasm] + hydrogenphosphate [cytosol]. Phosphatidate transport via ABC system (n-C12:0, periplasm), encoded by LKEBDBAN_00271.
- ATP(4-) [cytosol] + water [cytosol] + 1,2-dioctadec-11-enoyl-sn-glycerol 3-phosphate [cytosol] → ADP(3-) [cytosol] + hydron [cytosol] + 1,2-dioctadec-11-enoyl-sn-glycerol 3-phosphate [periplasm] + hydrogenphosphate [cytosol]. Phosphatidate transport via ABC system (n-C18:1, periplasm), encoded by LKEBDBAN_00271.
- 2-Acyl-sn-glycero-3-phosphoglycerol (n-C14:0) [periplasm] → 2-Acyl-sn-glycero-3-phosphoglycerol (n-C14:0) [cytosol]. 2-Acyl-sn-glycero-3-phosphoglycerol (n-C14:0) transporter via facilitated diffusion (periplasm), encoded by LKEBDBAN_02224.
- 2-Acyl-sn-glycero-3-phosphoglycerol (n-C16:0) [periplasm] → 2-Acyl-sn-glycero-3-phosphoglycerol (n-C16:0) [cytosol]. 2-Acyl-sn-glycero-3-phosphoglycerol (n-C16:0) transporter via facilitated diffusion (periplasm), encoded by LKEBDBAN_02224.
- ATP(4-) [cytosol] + water [cytosol] + Phosphatidylglycerol (dihexadecanoyl, n-C16:0) [cytosol] → ADP(3-) [cytosol] + hydron [cytosol] + Phosphatidylglycerol (dihexadecanoyl, n-C16:0) [periplasm] + hydrogenphosphate [cytosol]. Phosphatidylglycerol transport via ABC system (n-C16:0, periplasm), encoded by LKEBDBAN_00271.
- ATP(4-) [cytosol] + water [cytosol] + Phosphatidylglycerophosphate (ditetradecanoyl, n-C14:0) [cytosol] → ADP(3-) [cytosol] + hydron [cytosol] + Phosphatidylglycerophosphate (ditetradecanoyl, n-C14:0) [periplasm] + hydrogenphosphate [cytosol]. Phosphatidylglycerophosphate transport via ABC system (n-C14:0, periplasm), encoded by LKEBDBAN_00271.
- Maltohexaose [extracellular space] → Maltohexaose [periplasm]. Maltohexaose transport via diffusion (extracellular to periplasm) irreversible, encoded by LKEBDBAN_03498.
- ATP(4-) [cytosol] + water [cytosol] + Maltohexaose [periplasm] → ADP(3-) [cytosol] + hydron [cytosol] + Maltohexaose [cytosol] + hydrogenphosphate [cytosol]. Maltohexaose transport via ABC system (periplasm), encoded by LKEBDBAN_03496 and LKEBDBAN_03494 and LKEBDBAN_03495 and LKEBDBAN_03497.
- 2,3-diaminopropionate [extracellular space] ⇌ 2,3-diaminopropionate [periplasm]. 2,3-diaminopropionate transport via diffusion, encoded by LKEBDBAN_04118 or LKEBDBAN_00287 or LKEBDBAN_00726 or LKEBDBAN_01597.
- 2 undecaprenyldiphospho-N-acetyl-(N-acetylglucosaminyl)muramoyl-L-alanyl-D-gamma-glutamyl-meso-2,6-diaminopimeloyl-D-alanyl-D-alanine(4-) [cytosol] → 2 hydron [cytosol] + Two linked disacharide pentapeptide murein units (uncrosslinked, middle of chain) [periplasm] + 2 ditrans,polycis-undecaprenyl diphosphate(3-) [cytosol]. Murein polymerizing transglycosylase, encoded by (LKEBDBAN_00424 and LKEBDBAN_03937 and LKEBDBAN_02628) or (LKEBDBAN_02796 and LKEBDBAN_00424 and LKEBDBAN_03937) or (LKEBDBAN_01872 and LKEBDBAN_00424 and LKEBDBAN_03937) or (LKEBDBAN_03996 and LKEBDBAN_00424 and LKEBDBAN_03937).
- Two linked disacharide pentapeptide murein units (uncrosslinked, middle of chain) [periplasm] + undecaprenyldiphospho-N-acetyl-(N-acetylglucosaminyl)muramoyl-L-alanyl-D-gamma-glutamyl-meso-2,6-diaminopimeloyl-D-alanyl-D-alanine(4-) [cytosol] → hydron [cytosol] + Three linked disacharide pentapeptide murein units (uncrosslinked, middle of chain) [periplasm] + ditrans,polycis-undecaprenyl diphosphate(3-) [cytosol]. Murein polymerizing transglycosylase 2 (three linked units), encoded by (LKEBDBAN_03996 and LKEBDBAN_00424 and LKEBDBAN_03937) or (LKEBDBAN_00424 and LKEBDBAN_03937 and LKEBDBAN_02628) or (LKEBDBAN_02796 and LKEBDBAN_00424 and LKEBDBAN_03937) or (LKEBDBAN_01872 and LKEBDBAN_00424 and LKEBDBAN_03937).
- D-glucopyranose [extracellular space] ⇌ D-glucopyranose [periplasm]. glucose transport via diffusion (extracellular to periplasm), encoded by LKEBDBAN_04118 or LKEBDBAN_00287 or LKEBDBAN_00726 or LKEBDBAN_01597.
- ATP(4-) [cytosol] + Core oligosaccharide lipid A [cytosol] + water [cytosol] → ADP(3-) [cytosol] + Core oligosaccharide lipid A [periplasm] + hydron [cytosol] + hydrogenphosphate [cytosol]. Core oligosaccharide lipid A transport via ABC system (periplasm), encoded by LKEBDBAN_00271.
- ATP(4-) [cytosol] + Core oligosaccharide lipid A [periplasm] + water [cytosol] → ADP(3-) [cytosol] + Core oligosaccharide lipid A [extracellular space] + hydron [cytosol] + hydrogenphosphate [cytosol]. Core oligosaccharide lipid A transport via ABC system (periplasm to extracellular), encoded by LKEBDBAN_04515 and LKEBDBAN_02620 and LKEBDBAN_03730 and LKEBDBAN_02621 and LKEBDBAN_02619 and LKEBDBAN_03904 and LKEBDBAN_03729.
- ATP(4-) [cytosol] + water [cytosol] + Phosphatidylethanolamine (ditetradec-7-enoyl, n-C14:1) [cytosol] → ADP(3-) [cytosol] + hydron [cytosol] + Phosphatidylethanolamine (ditetradec-7-enoyl, n-C14:1) [periplasm] + hydrogenphosphate [cytosol]. Phosphatidylethanolamine transport via ABC system (n-C14:1, periplasm), encoded by LKEBDBAN_00271.
- ATP(4-) [cytosol] + water [cytosol] + Phosphatidylethanolamine (dihexadec-9enoyl, n-C16:1) [cytosol] → ADP(3-) [cytosol] + hydron [cytosol] + Phosphatidylethanolamine (dihexadec-9enoyl, n-C16:1) [periplasm] + hydrogenphosphate [cytosol]. Phosphatidylethanolamine transport via ABC system (n-C16:1, periplasm), encoded by LKEBDBAN_00271.
- ATP(4-) [cytosol] + water [cytosol] + Phosphatidylglycerol (ditetradecanoyl, n-C14:0) [cytosol] → ADP(3-) [cytosol] + hydron [cytosol] + Phosphatidylglycerol (ditetradecanoyl, n-C14:0) [periplasm] + hydrogenphosphate [cytosol]. Phosphatidylglycerol transport via ABC system (n-C14:0, periplasm), encoded by LKEBDBAN_00271.
- ATP(4-) [cytosol] + water [cytosol] + Phosphatidylglycerol (ditetradec-7-enoyl, n-C14:1) [cytosol] → ADP(3-) [cytosol] + hydron [cytosol] + Phosphatidylglycerol (ditetradec-7-enoyl, n-C14:1) [periplasm] + hydrogenphosphate [cytosol]. Phosphatidylglycerol transport via ABC system (n-C14:1, periplasm), encoded by LKEBDBAN_00271.
- ATP(4-) [cytosol] + water [cytosol] + Phosphatidylglycerol (dioctadecanoyl, n-C18:0) [cytosol] → ADP(3-) [cytosol] + hydron [cytosol] + Phosphatidylglycerol (dioctadecanoyl, n-C18:0) [periplasm] + hydrogenphosphate [cytosol]. Phosphatidylglycerol transport via ABC system (n-C18:0, periplasm), encoded by LKEBDBAN_00271.
- ATP(4-) [cytosol] + water [cytosol] + Phosphatidylglycerol (dioctadec-11-enoyl, n-C18:1) [cytosol] → ADP(3-) [cytosol] + hydron [cytosol] + Phosphatidylglycerol (dioctadec-11-enoyl, n-C18:1) [periplasm] + hydrogenphosphate [cytosol]. Phosphatidylglycerol transport via ABC system (n-C18:1, periplasm), encoded by LKEBDBAN_00271.
- ATP(4-) [cytosol] + water [cytosol] + Phosphatidylglycerophosphate (ditetradec-7-enoyl, n-C14:1) [cytosol] → ADP(3-) [cytosol] + hydron [cytosol] + Phosphatidylglycerophosphate (ditetradec-7-enoyl, n-C14:1) [periplasm] + hydrogenphosphate [cytosol]. Phosphatidylglycerophosphate transport via ABC system (n-C14:1, periplasm), encoded by LKEBDBAN_00271.
- ATP(4-) [cytosol] + water [cytosol] + Phosphatidylglycerophosphate (dihexadecanoyl, n-C16:0) [cytosol] → ADP(3-) [cytosol] + hydron [cytosol] + Phosphatidylglycerophosphate (dihexadecanoyl, n-C16:0) [periplasm] + hydrogenphosphate [cytosol]. Phosphatidylglycerophosphate transport via ABC system (n-C16:0, periplasm), encoded by LKEBDBAN_00271.
- ATP(4-) [cytosol] + water [cytosol] + Phosphatidylglycerophosphate (dioctadecanoyl, n-C18:0) [cytosol] → ADP(3-) [cytosol] + hydron [cytosol] + Phosphatidylglycerophosphate (dioctadecanoyl, n-C18:0) [periplasm] + hydrogenphosphate [cytosol]. Phosphatidylglycerophosphate transport via ABC system (n-C18:0, periplasm), encoded by LKEBDBAN_00271.
- ATP(4-) [cytosol] + water [cytosol] + Phosphatidylglycerol (didodecanoyl, n-C12:0) [cytosol] → ADP(3-) [cytosol] + hydron [cytosol] + Phosphatidylglycerol (didodecanoyl, n-C12:0) [periplasm] + hydrogenphosphate [cytosol]. Phosphatidylglycerol transport via ABC system (n-C12:0, periplasm), encoded by LKEBDBAN_00271.
- ATP(4-) [cytosol] + water [cytosol] + Phosphatidylethanolamine (ditetradecanoyl, n-C14:0) [cytosol] → ADP(3-) [cytosol] + hydron [cytosol] + Phosphatidylethanolamine (ditetradecanoyl, n-C14:0) [periplasm] + hydrogenphosphate [cytosol]. Phosphatidylethanolamine transport via ABC system (n-C14:0, periplasm), encoded by LKEBDBAN_00271.
- 2-Acyl-sn-glycero-3-phosphoethanolamine (n-C14:1) [periplasm] → 2-Acyl-sn-glycero-3-phosphoethanolamine (n-C14:1) [cytosol]. 2-Acyl-sn-glycero-3-phosphoethanolamine (n-C14:1) transporter via facilitated diffusion (periplasm), encoded by LKEBDBAN_02224.
- 2-Acyl-sn-glycero-3-phosphoethanolamine (n-C16:1) [periplasm] → 2-Acyl-sn-glycero-3-phosphoethanolamine (n-C16:1) [cytosol]. 2-Acyl-sn-glycero-3-phosphoethanolamine (n-C16:1) transporter via facilitated diffusion (periplasm), encoded by LKEBDBAN_02224.
- 2-hexadec-9-enoyl-sn-glycerol 3-phosphate [periplasm] → 2-hexadec-9-enoyl-sn-glycerol 3-phosphate [cytosol]. 2-Acyl-sn-glycero-3-phosphatidate (n-C16:1) transporter via facilitated diffusion (periplasm), encoded by LKEBDBAN_02224.
- 2-octadec-11-enoyl-sn-glycerol 3-phosphate [periplasm] → 2-octadec-11-enoyl-sn-glycerol 3-phosphate [cytosol]. 2-Acyl-sn-glycero-3-phosphatidate (n-C18:1) transporter via facilitated diffusion (periplasm), encoded by LKEBDBAN_02224.
- 2-Acyl-sn-glycero-3-phosphoglycerol (n-C12:0) [periplasm] → 2-Acyl-sn-glycero-3-phosphoglycerol (n-C12:0) [cytosol]. 2-Acyl-sn-glycero-3-phosphoglycerol (n-C12:0) transporter via facilitated diffusion (periplasm), encoded by LKEBDBAN_02224.
- ATP(4-) [cytosol] + water [cytosol] + 1,2-ditetradec-7-enoyl-sn-glycerol 3-phosphate [cytosol] → ADP(3-) [cytosol] + hydron [cytosol] + 1,2-ditetradec-7-enoyl-sn-glycerol 3-phosphate [periplasm] + hydrogenphosphate [cytosol]. Phosphatidate transport via ABC system (n-C14:1, periplasm), encoded by LKEBDBAN_00271.
- ATP(4-) [cytosol] + water [cytosol] + 1,2-dihexadec-9-enoyl-sn-glycerol 3-phosphate [cytosol] → ADP(3-) [cytosol] + hydron [cytosol] + 1,2-dihexadec-9-enoyl-sn-glycerol 3-phosphate [periplasm] + hydrogenphosphate [cytosol]. Phosphatidate transport via ABC system (n-C16:1, periplasm), encoded by LKEBDBAN_00271.
- ATP(4-) [cytosol] + water [cytosol] + 1,2-dioctadecanoyl-sn-glycerol 3-phosphate [cytosol] → ADP(3-) [cytosol] + hydron [cytosol] + 1,2-dioctadecanoyl-sn-glycerol 3-phosphate [periplasm] + hydrogenphosphate [cytosol]. Phosphatidate transport via ABC system (n-C18:0, periplasm), encoded by LKEBDBAN_00271.
- ATP(4-) [cytosol] + water [cytosol] + Phosphatidylethanolamine (didodecanoyl, n-C12:0) [cytosol] → ADP(3-) [cytosol] + hydron [cytosol] + Phosphatidylethanolamine (didodecanoyl, n-C12:0) [periplasm] + hydrogenphosphate [cytosol]. Phosphatidylethanolamine transport via ABC system (n-C12:0, periplasm), encoded by LKEBDBAN_00271.
- Periplasmic protein disulfide isomerase I (reduced) [periplasm] + ubiquinone-8 [cytosol] → Periplasmic protein disulfide isomerase I (oxidized) [periplasm] + ubiquinol-8 [cytosol]. DsbA protein reoxidation reaction (aerobic), encoded by LKEBDBAN_00558 and LKEBDBAN_03297.
- Protein disulfide isomerase II (oxidized) [periplasm] + Fused thiol:disulfide interchange protein (reduced) [cytosol] → Protein disulfide isomerase II (reduced) [periplasm] + Fused thiol:disulfide interchange protein (oxidized) [cytosol]. Thiol:disulfide reductase (DsbC), encoded by LKEBDBAN_02292 and LKEBDBAN_03601.
- 2-Acyl-sn-glycero-3-phosphoethanolamine (n-C18:1) [periplasm] → 2-Acyl-sn-glycero-3-phosphoethanolamine (n-C18:1) [cytosol]. 2-Acyl-sn-glycero-3-phosphoethanolamine (n-C18:1) transporter via facilitated diffusion (periplasm), encoded by LKEBDBAN_02224.
- 2-tetradecanoyl-sn-glycerol 3-phosphate [periplasm] → 2-tetradecanoyl-sn-glycerol 3-phosphate [cytosol]. 2-Acyl-sn-glycero-3-phosphatidate (n-C14:0) transporter via facilitated diffusion (periplasm), encoded by LKEBDBAN_02224.
- 2-hexadecanoyl-sn-glycerol 3-phosphate [periplasm] → 2-hexadecanoyl-sn-glycerol 3-phosphate [cytosol]. 2-Acyl-sn-glycero-3-phosphatidate (n-C16:0) transporter via facilitated diffusion (periplasm), encoded by LKEBDBAN_02224.
- 2-octadecanoyl-sn-glycerol 3-phosphate [periplasm] → 2-octadecanoyl-sn-glycerol 3-phosphate [cytosol]. 2-Acyl-sn-glycero-3-phosphatidate (n-C18:0) transporter via facilitated diffusion (periplasm), encoded by LKEBDBAN_02224.
- 2-tetradec-7-enoyl-sn-glycerol 3-phosphate [periplasm] → 2-tetradec-7-enoyl-sn-glycerol 3-phosphate [cytosol]. 2-Acyl-sn-glycero-3-phosphatidate (n-C14:1) transporter via facilitated diffusion (periplasm), encoded by LKEBDBAN_02224.
- ATP(4-) [cytosol] + water [cytosol] + Phosphatidylethanolamine (dioctadec-11-enoyl, n-C18:1) [cytosol] → ADP(3-) [cytosol] + hydron [cytosol] + Phosphatidylethanolamine (dioctadec-11-enoyl, n-C18:1) [periplasm] + hydrogenphosphate [cytosol]. Phosphatidylethanolamine transport via ABC system (n-C18:1, periplasm), encoded by LKEBDBAN_00271.
- Fused thiol:disulfide interchange protein (reduced) [cytosol] + Periplasmic disulfide isomerase/thiol-disulphide oxidase (oxidized) [periplasm] → Fused thiol:disulfide interchange protein (oxidized) [cytosol] + Periplasmic disulfide isomerase/thiol-disulphide oxidase (reduced) [periplasm]. Thiol:disulfide reductase (DsbG), encoded by LKEBDBAN_04479 and LKEBDBAN_03601.
- 4-Amino-4-deoxy-L-arabinose modified core oligosaccharide lipid A [periplasm] + ATP(4-) [cytosol] + water [cytosol] → 4-Amino-4-deoxy-L-arabinose modified core oligosaccharide lipid A [extracellular space] + ADP(3-) [cytosol] + hydron [cytosol] + hydrogenphosphate [cytosol]. Arabinose modified core oligosaccharide lipid A transport via ABC system (periplasm to extracellular), encoded by LKEBDBAN_03730 and LKEBDBAN_03729 and LKEBDBAN_02619 and LKEBDBAN_02621 and LKEBDBAN_02620 and LKEBDBAN_03904 and LKEBDBAN_04515.
- ATP(4-) [cytosol] + (enterobacterial common antigen)x4 core oligosaccharide lipid A [periplasm] + water [cytosol] → ADP(3-) [cytosol] + (enterobacterial common antigen)x4 core oligosaccharide lipid A [extracellular space] + hydron [cytosol] + hydrogenphosphate [cytosol]. Enterobacterial common antigen (x4) core oligosaccharide lipid A transport via ABC system (periplasm to extracellular), encoded by LKEBDBAN_03730 and LKEBDBAN_03729 and LKEBDBAN_02619 and LKEBDBAN_02621 and LKEBDBAN_02620 and LKEBDBAN_03904 and LKEBDBAN_04515.
- ATP(4-) [cytosol] + Core oligosaccharide lipid A diphosphate [periplasm] + water [cytosol] → ADP(3-) [cytosol] + Core oligosaccharide lipid A diphosphate [extracellular space] + hydron [cytosol] + hydrogenphosphate [cytosol]. Core oligosaccharide lipid A diphosphate transport via ABC system (periplasm to extracellular), encoded by LKEBDBAN_03730 and LKEBDBAN_03729 and LKEBDBAN_02619 and LKEBDBAN_02621 and LKEBDBAN_02620 and LKEBDBAN_03904 and LKEBDBAN_04515.
- ATP(4-) [cytosol] + 2-3-dihydroxybenzoylserine trimer-Fe-III [periplasm] + water [cytosol] → ADP(3-) [cytosol] + 2-3-dihydroxybenzoylserine trimer-Fe-III [cytosol] + hydron [cytosol] + hydrogenphosphate [cytosol]. 23dhbsz3 Fe III transport via ABC system periplasm, encoded by LKEBDBAN_04462 and LKEBDBAN_04463 and LKEBDBAN_04464 and LKEBDBAN_04466.
- Flavin adenine dinucleotide oxidized [cytosol] → Flavin adenine dinucleotide oxidized [periplasm]. FAD transporter, periplasm, encoded by LKEBDBAN_01320.
- Poly-?-1,6-N-acetyl-D-glucosamine [cytosol] → Poly-?-1,6-N-acetyl-D-glucosamine [periplasm]. Transport of poly-?-1,6-N-acetyl-D-glucosamine (poly-?-1,6-N-acetyl-D-glucosamine synthase), encoded by LKEBDBAN_00380 and LKEBDBAN_00381.
- Flavin adenine dinucleotide oxidized [periplasm] ⇌ Flavin adenine dinucleotide oxidized [extracellular space]. FAD transport, outer membrane, encoded by LKEBDBAN_04118 or LKEBDBAN_01597 or LKEBDBAN_00726 or LKEBDBAN_00287.
- 1-O-methyl-Beta-D-glucuronate [extracellular space] ⇌ 1-O-methyl-Beta-D-glucuronate [periplasm]. 1-O-methyl-Beta-D-glucuronate via diffusion (extracellular), encoded by LKEBDBAN_00726 or LKEBDBAN_04118 or LKEBDBAN_01597 or LKEBDBAN_00287.
- FMN [cytosol] → FMN [periplasm]. FMN transporter, periplasm, encoded by LKEBDBAN_01320.
- FMN [periplasm] ⇌ FMN [extracellular space]. FMN transport, outer membrane, encoded by LKEBDBAN_00287 or LKEBDBAN_04118 or LKEBDBAN_01597 or LKEBDBAN_00726.
- manganese(2+) [cytosol] → manganese(2+) [periplasm]. manganese transport in via permease (no H+), encoded by LKEBDBAN_01149.
- ATP(4-) [cytosol] + water [cytosol] + (O16 antigen)x4 core oligosaccharide lipid A [periplasm] → ADP(3-) [cytosol] + hydron [cytosol] + (O16 antigen)x4 core oligosaccharide lipid A [extracellular space] + hydrogenphosphate [cytosol]. O16 antigen (x4) core oligosaccharide lipid A transport via ABC system (periplasm to extracellular), encoded by LKEBDBAN_03730 and LKEBDBAN_03729 and LKEBDBAN_02619 and LKEBDBAN_02621 and LKEBDBAN_02620 and LKEBDBAN_03904 and LKEBDBAN_04515.
- ATP(4-) [cytosol] + Phosphoethanolamine KDO(2)-lipid (A) [periplasm] + water [cytosol] → ADP(3-) [cytosol] + Phosphoethanolamine KDO(2)-lipid (A) [extracellular space] + hydron [cytosol] + hydrogenphosphate [cytosol]. Phosphoethanolamine lipid A transport via ABC system (periplasm to extracellular), encoded by LKEBDBAN_03730 and LKEBDBAN_03729 and LKEBDBAN_02619 and LKEBDBAN_02621 and LKEBDBAN_02620 and LKEBDBAN_03904 and LKEBDBAN_04515.
- O16 antigen undecaprenyl diphosphate [cytosol] → O16 antigen undecaprenyl diphosphate [periplasm]. O16 antigen (flippase, cytoplasm to periplasm), encoded by GAP.
- 1' Phosphoethanolamin lipidIVa [periplasm] → Periplasmic lipid A binding protein [periplasm] + 1' Phosphoethanolamin lipidIVa [extracellular space]. Phosphoethanolamine lipid IVa transport via vector periplasm to extracellular, encoded by LKEBDBAN_00758.